One subsystem of Faecimonas_gallistercoris_corn_gapFilled_adapted (ParkinsonLab/Chicken_microbiome), a genome-scale metabolic model of an organism or community that the file does not name: 5 reactions and 1 gene.

- Glucose-1-phosphate <=> D-glucose-6-phosphate in the cytosol. alpha-D-Glucose 1-phosphate 1,6-phosphomutase (EC 5.4.2.2, 2.7.5.1), encoded by k141_339_4904_6241.
- Ribose 1-phosphate <=> ribose-5-phosphate in the cytosol. D-Ribose 1,5-phosphomutase (EC 5.4.2.2, 2.7.5.1), encoded by k141_339_4904_6241.
- alpha-D-Hexose 1-phosphate <=> alpha-D-Hexose 6-phosphate in the cytosol. alpha-D-Hexose 1-phosphate 1,6-phosphomutase (EC 5.4.2.2, 2.7.5.1), encoded by k141_339_4904_6241.
- Glucose-1-phosphate <=> beta-D-Glucose 6-phosphate in the cytosol. alpha-D-glucose 1,6-phosphomutase (EC 5.4.2.2, 2.7.5.1), encoded by k141_339_4904_6241.
- Ribose 1-phosphate <=> alpha-D-Ribose 5-phosphate in the cytosol. D-Ribose 1,5-phosphomutase (EC 5.4.2.2, 2.7.5.1), encoded by k141_339_4904_6241.

Subsystem: glucosylglycerol biosynthesis